AGORA2 Fulvimarina pelagi DSM 15513: Butanoate metabolism
Organism: Fulvimarina pelagi DSM 15513
10 reactions and 8 genes.

1. acyl-CoA dehydrogenase (hexanoyl-CoA), EC 1.3.8.1
   H+ + trans-Hex-2-enoyl-CoA + NADH ⇌ Hexanoyl-CoA (n-C6:0CoA) + NAD+  (cytosol)
   Genes: AUL26_RS13320
   MetaNetX MNXR413

2. (R)-3-Hydroxybutanoate:NAD+ oxidoreductase, EC 1.1.1.30
   (R)-3-hydroxybutyrate + NAD+ ⇌ Acetoacetate + H+ + NADH  (cytosol)
   Genes: AUL26_RS16565
   MetaNetX MNXR943

3. glutaryl-CoA dehydrogenase, EC 1.3.8.6
   FAD + glutaryl-CoA(5-) + H+ → crotonoyl-CoA(4-) + CO2 + FADH2  (cytosol)
   MetaNetX MNXR83034

4. acyl-CoA dehydrogenase (butanoyl-CoA), EC 1.3.8.1
   crotonoyl-CoA(4-) + H+ + NADH ⇌ Butanoyl-CoA + NAD+  (cytosol)
   Genes: AUL26_RS13320 or AUL26_RS03400
   MetaNetX MNXR410

5. Hydroxymethylglutaryl-CoA lyase, EC 4.1.3.4
   Hydroxymethylglutaryl-CoA → Acetoacetate + Acetyl-CoA  (cytosol)
   Genes: AUL26_RS03280
   MetaNetX MNXR2984

6. malate decarboxylating oxidoreductase (decarboxylating), EC 1.1.1.83
   D-Malate + NAD+ → CO2 + NADH + Pyruvate  (cytosol)
   Genes: AUL26_RS16900 and AUL26_RS16900
   MetaNetX MNXR3382

7. acetoacetyl-CoA reductase reversible
   Acetoacetyl-CoA + H+ + NADPH → (S)-3-hydroxybutanoyl-CoA(4-) + NADP+  (cytosol)
   Genes: AUL26_RS08220

8. (S)-3-Hydroxybutanoyl-coa[c] 3-epimerase, EC 5.1.2.3
   (S)-3-hydroxybutanoyl-CoA(4-) ⇌ (R)-3-hydroxybutanoyl-CoA(4-)  (cytosol)
   Genes: AUL26_RS13330
   MetaNetX MNXR6494

9. succinate-semialdehyde dehydrogenase (NAD), reversible, EC 1.2.1.16, 1.2.1.24
   H2O + NAD+ + Succinic semialdehyde ⇌ 2 H+ + NADH + Succinate  (cytosol)
   Genes: AUL26_RS13510
   MetaNetX MNXR4909

10. succinate-semialdehyde dehydrogenase (NADP), reversible, EC 1.2.1.16
   H2O + NADP+ + Succinic semialdehyde ⇌ 2 H+ + NADPH + Succinate  (cytosol)
   Genes: AUL26_RS13510
   MetaNetX MNXR4910

Genes: AUL26_RS13330, AUL26_RS13320, AUL26_RS03400, AUL26_RS16565, AUL26_RS03280, AUL26_RS16900, AUL26_RS08220, AUL26_RS13510